Homologous recombination - Burkholderia sp. CCGE1001
KEGG pathway bug03440
Organism: Burkholderia sp. CCGE1001 (Prokaryotes > Bacteria > Betaproteobacteria > Burkholderia)
Projected from a reference pathway through KEGG orthologs, so not all of it need apply to this organism.
Class: Genetic Information Processing > Replication and repair

Homologous recombination (HR) is essential for the accurate repair of DNA double-strand breaks (DSBs), potentially lethal lesions. HR takes place in the late S-G2 phase of the cell cycle and involves the generation of a single-stranded region of DNA, followed by strand invasion, formation of a Holliday junction, DNA synthesis using the intact strand as a template, branch migration and resolution. It is investigated that RecA/Rad51 family proteins play a central role. The breast cancer susceptibility protein Brca2 and the RecQ helicase BLM (Bloom syndrome mutated) are tumor suppressors that maintain genome integrity, at least in part, through HR.

Genes
  BC1001_2282: single-stranded-DNA-specific exonuclease RecJ [K07462; EC 3.1.-.-]
  BC1001_0327: single-strand binding protein [K03111]
  BC1001_1993: single-strand binding protein/Primosomal replication protein n [K03111]
  BC1001_2534: DNA repair protein RecO [K03584]
  BC1001_1807: recombination protein RecR [K06187]
  BC1001_2943: recA protein [K03553]
  BC1001_4947: DNA polymerase I [K02335; EC 2.7.7.7]
  BC1001_2989: Holliday junction DNA helicase RuvA [K03550]
  BC1001_2990: Holliday junction DNA helicase RuvB [K03551; EC 5.6.2.4]
  BC1001_2988: crossover junction endodeoxyribonuclease RuvC [K01159; EC 3.1.21.10]
  BC1001_0422: ATP-dependent DNA helicase RecG [K03655; EC 5.6.2.4]
  BC1001_3450: putative transcriptional regulator [K03655; EC 5.6.2.4]
  BC1001_1364: exodeoxyribonuclease V, beta subunit [K03582; EC 3.1.11.5]
  BC1001_1363: exodeoxyribonuclease V, gamma subunit [K03583; EC 3.1.11.5]
  BC1001_1365: exodeoxyribonuclease V, alpha subunit [K03581; EC 3.1.11.5]
  BC1001_0965: DNA polymerase III, alpha subunit [K02337; EC 2.7.7.7]
  BC1001_0002: DNA polymerase III, beta subunit [K02338; EC 2.7.7.7]
  BC1001_1809: DNA polymerase III, subunits gamma and tau [K02343; EC 2.7.7.7]
  BC1001_3021: DNA polymerase III, delta subunit [K02340; EC 2.7.7.7]
  BC1001_1674: DNA polymerase III, delta prime subunit [K02341; EC 2.7.7.7]
  BC1001_2512: DNA polymerase III, epsilon subunit [K02342; EC 2.7.7.7]
  BC1001_2703: DNA polymerase III, epsilon subunit [K02342; EC 2.7.7.7]
  BC1001_0745: DNA polymerase III chi subunit HolC [K02339; EC 2.7.7.7]
  BC1001_3515: primosomal protein N' [K04066; EC 5.6.2.4]
  BC1001_1851: putative primosomal replication protein N, PriB [K02686]
